Lipoic acid metabolism in Chlamydia psittaci WC
Subsystem of Path2Models BMID000000142557, a genome-scale metabolic model of Chlamydia psittaci WC. It holds 4 reactions and 3 genes.
The model assigns no subsystems; reactions are grouped by the KEGG pathway of their KEGG reaction, so a group may be only a fragment of its pathway. Arrows are two-way because the pipeline did not curate directions.

- 2 5'-deoxyadenosine + 2 L-methionine zwitterion + Lipoyl-[acp] <=> 2 S-adenosyl-L-methionine + 2 a sulfur acceptor + octanoyl-[acyl-carrier protein] in the intracellular. octanoyl-[acp]:sulfur sulfurtransferase (EC 2.8.1.8), encoded by B603_1008.
- 2 5'-deoxyadenosine + 2 L-methionine zwitterion + a [lipoyl-carrier protein] N6-lipoyl-L-lysine <=> 2 S-adenosyl-L-methionine + Protein N6-(octanoyl)lysine + 2 a sulfur acceptor in the intracellular. protein N6-(octanoyl)lysine:sulfur sulfurtransferase (EC 2.8.1.8), encoded by B603_1008.
- AMP + a [lipoyl-carrier protein] N6-lipoyl-L-lysine <=> lipoyl-AMP(1-) + apoprotein in the intracellular. R07771 (EC 2.7.7.63), encoded by B603_0139 or B603_0392.
- H(+) + lipoate + ATP <=> diphosphate(3-) + lipoyl-AMP(1-) in the intracellular. ATP:lipoate adenylyltransferase (EC 2.7.7.63), encoded by B603_0139 or B603_0392.